Folate biosynthesis in Taylorella equigenitalis 14/56
Subsystem of Path2Models BMID000000142279, a genome-scale metabolic model of Taylorella equigenitalis 14/56. It holds 22 reactions and 10 genes.
The model assigns no subsystems; reactions are grouped by the KEGG pathway of their KEGG reaction, so a group may be only a fragment of its pathway. Arrows are two-way because the pipeline did not curate directions.

1. dihydrofolate:NAD+ oxidoreductase, EC 1.5.1.3
   H(+) + NADH(2-) + folate ⇌ dihydrofolate(2-) + NAD(+)  (intracellular)
   Genes: KUK_0936
   KEGG R02235

2. 5,6,7,8-tetrahydrofolate:NAD+ oxidoreductase, EC 1.5.1.3
   H(+) + NADH(2-) + dihydrofolate(2-) ⇌ (6S)-5,6,7,8-tetrahydrofolate + NAD(+)  (intracellular)
   Genes: KUK_0936
   KEGG R00936

3. 5,6,7,8-tetrahydrofolate:NAD+ oxidoreductase, EC 1.5.1.3
   2 H(+) + 2 NADH(2-) + folate ⇌ (6S)-5,6,7,8-tetrahydrofolate + 2 NAD(+)  (intracellular)
   Genes: KUK_0936
   KEGG R00937

4. 5,6,7,8-tetrahydrofolate:NADP+ oxidoreductase, EC 1.5.1.3
   H(+) + dihydrofolate(2-) + NADPH ⇌ NADP(+) + (6S)-5,6,7,8-tetrahydrofolate  (intracellular)
   Genes: KUK_0936
   KEGG R00939

5. dihydrofolate:NADP+ oxidoreductase, EC 1.5.1.3
   H(+) + NADPH + folate ⇌ dihydrofolate(2-) + NADP(+)  (intracellular)
   Genes: KUK_0936
   KEGG R02236

6. 7,8-dihydropteroate:L-glutamate ligase (ADP-forming), EC 6.3.2.12, 6.3.2.17
   H(+) + dihydrofolate(2-) + ADP + phosphate ⇌ ATP + L-glutamate + 7,8-dihydropteroate  (intracellular)
   Genes: KUK_0623
   KEGG R02237

7. 2-amino-4-hydroxy-6-hydroxymethyl-7,8-dihydropteridine-diphosphate:4-aminobenzoate 2-amino-4-hydroxydihydropteridine-6-methenyltransferase, EC 2.5.1.15
   2-Amino-4-hydroxy-6-hydroxymethyl-7,8-dihydropteridine diphosphate + 4-aminobenzoate ⇌ diphosphate(3-) + 7,8-dihydropteroate  (intracellular)
   Genes: KUK_1381
   KEGG R03067

8. 2-amino-4-hydroxy-6-hydroxymethyl-7,8-dihydropteridine:4-aminobenzoate 2-amino-4-hydroxydihydropteridine-6-methenyltransferase, EC 2.5.1.15
   H2O + 7,8-dihydropteroate ⇌ 4-aminobenzoate + 2-amino-6-(hydroxymethyl)-7,8-dihydropteridin-4-ol  (intracellular)
   Genes: KUK_1381
   KEGG R03066

9. ATP:2-amino-4-hydroxy-6-hydroxymethyl-7,8-dihydropteridine 6'-pyrophosphotransferase, EC 2.7.6.3
   H(+) + 2-Amino-4-hydroxy-6-hydroxymethyl-7,8-dihydropteridine diphosphate + AMP ⇌ ATP + 2-amino-6-(hydroxymethyl)-7,8-dihydropteridin-4-ol  (intracellular)
   Genes: KUK_1351
   KEGG R03503

10. 2-amino-4-hydroxy-6-(D-erythro-1,2,3-trihydroxypropyl)-7,8-dihydropteridine glycolaldehyde-lyase, EC 4.1.2.25
   7,8-dihydroneopterin ⇌ glycolaldehyde + 2-amino-6-(hydroxymethyl)-7,8-dihydropteridin-4-ol  (intracellular)
   Genes: KUK_0972
   KEGG R03504

11. Tetrahydrofolyl-[Glu](n):L-glutamate gamma-ligase (ADP-forming), EC 6.3.2.17
   Tetrahydrofolyl-[Glu](n) + ATP + L-glutamate ⇌ Tetrahydrofolyl-[Glu](n) + ADP + phosphate  (intracellular)
   Genes: KUK_0623
   KEGG R04241

12. Tetrahydrofolate:L-glutamate gamma-ligase (ADP-forming), EC 6.3.2.17
   ATP + (6S)-5,6,7,8-tetrahydrofolate + L-glutamate ⇌ a tetrahydrofolate-glutamate + ADP + phosphate  (intracellular)
   Genes: KUK_0623
   KEGG R00942

13. 5,6,7,8-tetrahydrofolate:NADP+ oxidoreductase, EC 1.5.1.3
   2 H(+) + 2 NADPH + folate ⇌ 2 NADP(+) + (6S)-5,6,7,8-tetrahydrofolate  (intracellular)
   Genes: KUK_0936
   KEGG R00940

14. 7-aminomethyl-7-carbaguanine:NADP+ oxidoreductase, EC 1.7.1.13
   3 H(+) + 7-cyano-7-deazaguanine + 2 NADPH ⇌ 7-ammoniomethyl-7-deazaguanine + 2 NADP(+)  (intracellular)
   Genes: KUK_0976
   KEGG R07605

15. GTP 8,9-hydrolase, EC 3.5.4.16
   H(+) + H2O + GTP ⇌ Formamidopyrimidine nucleoside triphosphate  (intracellular)
   Genes: KUK_0988
   KEGG R00428

16. formamidopyrimidine nucleoside triphosphate amidohydrolase, EC 3.5.4.16
   H2O + Formamidopyrimidine nucleoside triphosphate ⇌ 2 H(+) + formate + triaminopyrimidine triphosphate  (intracellular)
   Genes: KUK_0988
   KEGG R05046

17. 2,5-Diaminopyrimidine nucleoside triphosphate mutase, EC 3.5.4.16
   H(+) + triaminopyrimidine triphosphate ⇌ 2,5-Diamino-6-(5'-triphosphoryl-3',4'-trihydroxy-2'-oxopentyl)- amino-4-oxopyrimidine  (intracellular)
   Genes: KUK_0988
   KEGG R05048

18. 2-Amino-4-hydroxy-6-(erythro-1,2,3-trihydroxypropyl) dihydropteridine triphosphate hydrolase, EC 3.5.4.16
   H(+) + H2O + 7,8-dihydroneopterin 3'-triphosphate(4-) ⇌ 2,5-Diamino-6-(5'-triphosphoryl-3',4'-trihydroxy-2'-oxopentyl)- amino-4-oxopyrimidine  (intracellular)
   Genes: KUK_0988
   KEGG R04639

19. 7-carboxy-7-carbaguanine:ammonia ligase (ADP-forming), EC 6.3.4.20
   H(+) + H2O + 7-cyano-7-deazaguanine + ADP + phosphate ⇌ NH4(+) + ATP + 7-carboxy-7-deazaguanine  (intracellular)
   Genes: KUK_1233
   KEGG R09978

20. 2-Amino-4-hydroxy-6-(erythro-1,2,3-trihydroxypropyl) dihydropteridine triphosphate phosphohydrolase (alkaline optimum), EC 3.1.3.1
   3 H2O + 7,8-dihydroneopterin 3'-triphosphate(4-) ⇌ 2 H(+) + 3 phosphate + 7,8-dihydroneopterin  (intracellular)
   Genes: KUK_0748
   KEGG R04620

21. 2-amino-4-hydroxy-6-(erythro-1,2,3-trihydroxypropyl) dihydropteridine triphosphate lyase, EC 4.2.3.12
   H(+) + triphosphate(4-) + 6-pyruvoyl-5,6,7,8-tetrahydropterin ⇌ H(+) + 7,8-dihydroneopterin 3'-triphosphate(4-)  (intracellular)
   Genes: KUK_1234
   KEGG R04286

22. 7,8-dihydroneopterin 3'-triphosphate acetaldehyde-lyase (6-carboxy-5,6,7,8-tetrahydropterin and triphosphate-forming), EC 4.1.2.50
   H(+) + H2O + 7,8-dihydroneopterin 3'-triphosphate(4-) ⇌ 2 H(+) + 6-carboxy-5,6,7,8-tetrahydropterin + triphosphate(4-) + acetaldehyde  (intracellular)
   Genes: KUK_1234
   KEGG R09959

Genes: KUK_0936, KUK_0623, KUK_1381, KUK_1351, KUK_0972, KUK_0988, KUK_0748, KUK_1234, KUK_1233, KUK_0976